Path2Models BMID000000140704: Caprolactam degradation
Organism: Mycobacterium sp. (strain MCS)
6 reactions and 36 genes.
The model assigns no subsystems; reactions are grouped by the KEGG pathway of their KEGG reaction, so a group may be only a fragment of its pathway. Arrows are two-way because the pipeline did not curate directions.

reaction | equation | compartment | EC | gene rule | PMID
(S)-3-hydroxyacyl-CoA:NAD+ oxidoreductase | H(+) + NADH(2-) + 3-oxoadipyl-CoA(5-) <-> 3-hydroxyadipyl-CoA + NAD(+) | intracellular | 1.1.1.157, 1.1.1.35 | Mmcs_0637 or Mmcs_4492 or MetaCyc_GHQ8_1526_MONOMER or MetaCyc_GHQ8_642_MONOMER or MetaCyc_GHQ8_4539_MONOMER | -
(3S)-3-hydroxyacyl-CoA hydro-lyase | H2O + 2,3-didehydroadipoyl-CoA <-> 3-hydroxyadipyl-CoA | intracellular | 4.2.1.17 | Mmcs_0615 or Mmcs_0911 or Mmcs_0976 or Mmcs_0978 or Mmcs_1771 or Mmcs_1858 or Mmcs_2088 or Mmcs_2445 or Mmcs_3623 or Mmcs_4070 or Mmcs_4155 or Mmcs_4156 or Mmcs_4309 or Mmcs_4399 or Mmcs_4431 or Mmcs_4607 or Mmcs_4628 or Mmcs_4683 or Mmcs_4986 or Mmcs_4492 | -
R06943 | FAD + cis-3,4-dehydroadipyl-CoA <-> FADH2 + 2,3-didehydroadipoyl-CoA | intracellular | 1.3.99.- | Mmcs_1756 | -
6-oxohexanoate:NADP oxidoreductase | H2O + NADP(+) + 6-oxohexanoate <-> 2 H(+) + adipate(2-) + NADPH | intracellular | 1.2.1.4, 1.2.1.63 | Mmcs_4783 | -
R06622 | H2O + NADP(+) + 2-hydroxyhexano-6-lactone <-> H(+) + 2-hydroxycyclohexan-1-one + dioxygen + NADPH | intracellular | 1.14.13.22 | Mmcs_0511 or Mmcs_2024 or Mmcs_2374 or Mmcs_3189 or Mmcs_4405 | -
Cyclohexanone,NADPH:oxygen oxidoreductase (6-hydroxylating 1,2-lactonizing) | H2O + hexano-6-lactone + NADP(+) <-> H(+) + dioxygen + NADPH + cyclohexanone | intracellular | 1.14.13.16, 1.14.13.22 | Mmcs_0511 or Mmcs_2024 or Mmcs_2374 or Mmcs_3189 or Mmcs_4405 or MetaCyc_GHQ8_515_MONOMER or MetaCyc_GHQ8_2038_MONOMER or MetaCyc_GHQ8_2392_MONOMER or MetaCyc_GHQ8_3217_MONOMER or MetaCyc_GHQ8_4451_MONOMER | -

Genes: Mmcs_0615, Mmcs_0911, Mmcs_0976, Mmcs_0978, Mmcs_1771, Mmcs_1858, Mmcs_2088, Mmcs_2445, Mmcs_3623, Mmcs_4070, Mmcs_4155, Mmcs_4156, Mmcs_4309, Mmcs_4399, Mmcs_4431, Mmcs_4607, Mmcs_4628, Mmcs_4683, Mmcs_4986, Mmcs_4492, Mmcs_0637, MetaCyc_GHQ8_1526_MONOMER, MetaCyc_GHQ8_642_MONOMER, MetaCyc_GHQ8_4539_MONOMER, Mmcs_1756, Mmcs_4783, Mmcs_0511, Mmcs_2024, Mmcs_2374, Mmcs_3189, Mmcs_4405, MetaCyc_GHQ8_515_MONOMER, MetaCyc_GHQ8_2038_MONOMER, MetaCyc_GHQ8_2392_MONOMER, MetaCyc_GHQ8_3217_MONOMER, MetaCyc_GHQ8_4451_MONOMER